One subsystem of Nogales2008 - Genome-scale metabolic network of Pseudomonas putida (iJN746) (ankueken/concordant_complexes), a genome-scale metabolic model of Pseudomonas putida KT2440: 5 reactions and 5 genes.
The model file names no subsystems; reactions are grouped by the subsystem or pathway that their identifiers have in BiGG, VMH, KEGG or MetaCyc, so a group may be only a fragment of its pathway.

1. Isocitrate lyase, EC 4.1.3.1
   Isocitrate => Glyoxylate + Succinate  (cytosol)
   Genes: PP_4116

2. malate synthase, EC 2.3.3.9
   Acetyl-CoA + Glyoxylate + H2O => CoA + H+ + L-Malate  (cytosol)
   Genes: PP_0356

3. malic enzyme (NAD), EC 1.1.1.38, 1.1.1.39
   L-Malate + NAD+ => CO2 + NADH + Pyruvate  (cytosol)
   Genes: PP_5085

4. inorganic diphosphatase, EC 3.6.1.1
   H2O + Diphosphate => H+ + 2 Phosphate  (cytosol)
   Genes: PP_0538

5. phosphoenolpyruvate carboxylase, EC 4.1.1.31
   CO2 + H2O + Phosphoenolpyruvate => H+ + Oxaloacetate + Phosphate  (cytosol)
   Genes: PP_1505

Genes: PP_4116, PP_0356, PP_5085, PP_0538, PP_1505

Subsystem: Anaplerotic Reactions